A KEGG organism pathway
Organism: Shigella flexneri 2003036 (Prokaryotes > Bacteria > Enterobacteria > Shigella)
Genes are placed on KEGG's reference pathway by orthology. The organism may not use every step.

## Reaction sequence 1
1. alpha-D-Glucose => alpha-D-Glucose 6-phosphate. ATP + alpha-D-Glucose <=> ADP + alpha-D-Glucose 6-phosphate (R01786, EC 2.7.1.2). Catalysed by glucokinase: SFy_3482.
2. alpha-D-Glucose 6-phosphate <=> D-Fructose 6-phosphate (R13199, EC 5.3.1.9). Catalysed by glucose-6-phosphate isomerase: SFy_6003.
3. D-Fructose 6-phosphate => D-Fructose 1,6-bisphosphate. ATP + D-Fructose 6-phosphate <=> ADP + D-Fructose 1,6-bisphosphate (R00756, EC 2.7.1.11). Catalysed by 6-phosphofructokinase 1: SFy_5710; 6-phosphofructokinase 2: SFy_2160.
4. D-Fructose 1,6-bisphosphate <=> Glycerone phosphate + D-Glyceraldehyde 3-phosphate (R01068, EC 4.1.2.13). Catalysed by fructose-bisphosphate aldolase, class II: SFy_4142; fructose-bisphosphate aldolase, class I: SFy_3048.
5. Glycerone phosphate <=> D-Glyceraldehyde 3-phosphate. D-Glyceraldehyde 3-phosphate <=> Glycerone phosphate (R01015, EC 5.3.1.1). Catalysed by triosephosphate isomerase (TIM): SFy_5716.
6. D-Glyceraldehyde 3-phosphate <=> 3-Phospho-D-glyceroyl phosphate. D-Glyceraldehyde 3-phosphate + Orthophosphate + NAD+ <=> 3-Phospho-D-glyceroyl phosphate + NADH + H+ (R01061, EC 1.2.1.12). Catalysed by glyceraldehyde 3-phosphate dehydrogenase (phosphorylating): SFy_2063, SFy_2569.
7. 3-Phospho-D-glyceroyl phosphate <=> 3-Phospho-D-glycerate. ATP + 3-Phospho-D-glycerate <=> ADP + 3-Phospho-D-glyceroyl phosphate (R01512, EC 2.7.2.3). Catalysed by phosphoglycerate kinase: SFy_4145.
8. 3-Phospho-D-glycerate <=> 2-Phospho-D-glycerate. 2-Phospho-D-glycerate <=> 3-Phospho-D-glycerate (R01518, EC 5.4.2.11, 5.4.2.12). Catalysed by 2,3-bisphosphoglycerate-dependent phosphoglycerate mutase: SFy_0725; 2,3-bisphosphoglycerate-independent phosphoglycerate mutase: SFy_5207; 2,3-bisphosphoglycerate-dependent phosphoglycerate mutase: SFy_6358.
9. 2-Phospho-D-glycerate <=> Phosphoenolpyruvate. 2-Phospho-D-glycerate <=> Phosphoenolpyruvate + H2O (R00658, EC 4.2.1.11). Catalysed by enolase 1/2/3: SFy_3978.
10. Phosphoenolpyruvate => Pyruvate. ATP + Pyruvate <=> ADP + Phosphoenolpyruvate (R00200, EC 2.7.1.40). Catalysed by pyruvate kinase: SFy_2446, SFy_2672.

## Reaction sequence 2
1. Oxaloacetate => Phosphoenolpyruvate. ATP + Oxaloacetate <=> ADP + Phosphoenolpyruvate + CO2 (R00341, EC 4.1.1.49). Catalysed by phosphoenolpyruvate carboxykinase (ATP): SFy_4864.
2. Phosphoenolpyruvate <=> 2-Phospho-D-glycerate. Reaction R00658 (SFy_3978), as in step 9 of reaction sequence 1.
3. 2-Phospho-D-glycerate <=> 3-Phospho-D-glycerate. Reaction R01518 (SFy_0725, SFy_5207, SFy_6358), as in step 8 of reaction sequence 1.
4. 3-Phospho-D-glycerate <=> 3-Phospho-D-glyceroyl phosphate. Reaction R01512 (SFy_4145), as in step 7 of reaction sequence 1.
5. 3-Phospho-D-glyceroyl phosphate <=> D-Glyceraldehyde 3-phosphate. Reaction R01061 (SFy_2063, SFy_2569), as in step 6 of reaction sequence 1.
6. D-Glyceraldehyde 3-phosphate <=> Glycerone phosphate. Reaction R01015 (SFy_5716), as in step 5 of reaction sequence 1.
7. Glycerone phosphate + D-Glyceraldehyde 3-phosphate <=> D-Fructose 1,6-bisphosphate. Reaction R01068 (SFy_4142, SFy_3048), as in step 4 of reaction sequence 1.
8. D-Fructose 1,6-bisphosphate => D-Fructose 6-phosphate. D-Fructose 1,6-bisphosphate + H2O <=> D-Fructose 6-phosphate + Orthophosphate (R00762, EC 3.1.3.11). Catalysed by fructose-1,6-bisphosphatase II: SFy_4156, SFy_5723; fructose-1,6-bisphosphatase I: SFy_6113.

## Reaction sequence 3
1. Pyruvate + Thiamin diphosphate => 2-(alpha-Hydroxyethyl)thiamine diphosphate. Pyruvate + Thiamin diphosphate <=> 2-(alpha-Hydroxyethyl)thiamine diphosphate + CO2 (R00014, EC 1.2.4.1). Catalysed by pyruvate dehydrogenase E1 component: SFy_0140.
2. 2-(alpha-Hydroxyethyl)thiamine diphosphate + Enzyme N6-(lipoyl)lysine <=> [Dihydrolipoyllysine-residue acetyltransferase] S-acetyldihydrolipoyllysine + Thiamin diphosphate (R03270, EC 1.2.4.1). Catalysed by pyruvate dehydrogenase E1 component: SFy_0140.
3. [Dihydrolipoyllysine-residue acetyltransferase] S-acetyldihydrolipoyllysine <=> Acetyl-CoA + Enzyme N6-(dihydrolipoyl)lysine. Acetyl-CoA + Enzyme N6-(dihydrolipoyl)lysine <=> CoA + [Dihydrolipoyllysine-residue acetyltransferase] S-acetyldihydrolipoyllysine (R02569, EC 2.3.1.12). Catalysed by pyruvate dehydrogenase E2 component (dihydrolipoyllysine-residue acetyltransferase): SFy_0142.
  Alternative to steps 1-3: Pyruvate => Acetyl-CoA. Pyruvate + CoA + NAD+ <=> Acetyl-CoA + CO2 + NADH + H+ (R00209, EC 1.2.1.104). Catalysed by pyruvate dehydrogenase E1 component: SFy_0140; dihydrolipoyl dehydrogenase: SFy_0144; pyruvate dehydrogenase E2 component (dihydrolipoyllysine-residue acetyltransferase): SFy_0142. Alternatively: 2 Reduced ferredoxin + Acetyl-CoA + CO2 + 2 H+ <=> 2 Oxidized ferredoxin + Pyruvate + CoA (R01196, EC 1.2.7.1). Catalysed by pyruvate-ferredoxin/flavodoxin oxidoreductase: SFy_2608. Alternatively: Pyruvate + CoA + Oxidized flavodoxin <=> Acetyl-CoA + CO2 + Reduced flavodoxin (R10866, EC 1.2.8.1). Catalysed by pyruvate-ferredoxin/flavodoxin oxidoreductase: SFy_2608.
4. Enzyme N6-(dihydrolipoyl)lysine <=> Enzyme N6-(lipoyl)lysine. Enzyme N6-(dihydrolipoyl)lysine + NAD+ <=> Enzyme N6-(lipoyl)lysine + NADH + H+ (R07618, EC 1.8.1.4). Catalysed by dihydrolipoyl dehydrogenase: SFy_0144.

## Further reactions
  alpha-D-Glucose <=> beta-D-Glucose (R01602, EC 5.1.3.3). Catalysed by aldose 1-epimerase: SFy_0724, SFy_3678, SFy_5646.
  beta-D-Glucose => beta-D-Glucose 6-phosphate. ATP + beta-D-Glucose <=> ADP + beta-D-Glucose 6-phosphate (R01600, EC 2.7.1.2). Catalysed by glucokinase: SFy_3482.
  alpha-D-Glucose 6-phosphate <=> beta-D-Glucose 6-phosphate (R02739, EC 5.1.3.15, 5.3.1.9). Catalysed by glucose-6-phosphate 1-epimerase: SFy_2061; glucose-6-phosphate isomerase: SFy_6003.
  alpha-D-Glucose 6-phosphate <=> beta-D-Fructose 6-phosphate (R02740, EC 5.3.1.9). Catalysed by glucose-6-phosphate isomerase: SFy_6003.
  Pyruvate <=> Phosphoenolpyruvate. ATP + Pyruvate + H2O <=> AMP + Phosphoenolpyruvate + Orthophosphate (R00199, EC 2.7.9.2). Catalysed by pyruvate, water dikinase: SFy_2188.
  Acetate => Acetyl-CoA. ATP + Acetate + CoA <=> AMP + Diphosphate + Acetyl-CoA (R00235, EC 6.2.1.1). Catalysed by acetyl-CoA synthetase: SFy_5932.
  Acetaldehyde <=> Acetate. Acetaldehyde + NADP+ + H2O <=> Acetate + NADPH + H+ (R00711, EC 1.2.1.-). Catalysed by aldehyde dehydrogenase: SFy_5169.
  Ethanol <=> Acetaldehyde. Ethanol + NADP+ <=> Acetaldehyde + NADPH + H+ (R00746, EC 1.1.1.2). Catalysed by alcohol/geraniol dehydrogenase (NADP+): SFy_6065.
  Ethanol <=> Acetaldehyde. Ethanol + NAD+ <=> Acetaldehyde + NADH + H+ (R00754, EC 1.1.1.1). Catalysed by acetaldehyde dehydrogenase / alcohol dehydrogenase: SFy_1786; alcohol dehydrogenase, propanol-preferring: SFy_2502; alcohol dehydrogenase: SFy_5170.
  D-Glucose 1-phosphate => alpha-D-Glucose. D-Glucose 1-phosphate + H2O <=> alpha-D-Glucose + Orthophosphate (R00947, EC 3.1.3.10). Catalysed by glucose-1-phosphatase: SFy_1379; glucose-1-phosphatase: SFy_5652.
  D-Glucose 1-phosphate <=> alpha-D-Glucose 6-phosphate (R00959, EC 5.4.2.2). Catalysed by phosphoglucomutase: SFy_0818.
  D-Glucose => alpha-D-Glucose 6-phosphate. Protein N(pi)-phospho-L-histidine + D-Glucose <=> Protein histidine + alpha-D-Glucose 6-phosphate (R02738, EC 2.7.1.199). Catalysed by sugar PTS system EIIA component: SFy_3511; glucose PTS system EIICB or EIICBA component: SFy_1592; maltose/glucose PTS system EIICB component: SFy_2353.
  Salicin => Salicin 6-phosphate. Protein N(pi)-phospho-L-histidine + Salicin <=> Protein histidine + Salicin 6-phosphate (R04394, EC 2.7.1.-). Catalysed by sugar PTS system EIIA component: SFy_3511.
  Salicin 6-phosphate => beta-D-Glucose 6-phosphate. Salicin 6-phosphate + H2O <=> Salicyl alcohol + beta-D-Glucose 6-phosphate (R05134, EC 3.2.1.86). Catalysed by 6-phospho-beta-glucosidase: SFy_2143; 6-phospho-beta-glucosidase: SFy_4110, SFy_5328.
  Arbutin => Arbutin 6-phosphate. Protein N(pi)-phospho-L-histidine + Arbutin <=> Protein histidine + Arbutin 6-phosphate (R05132, EC 2.7.1.-). Catalysed by sugar PTS system EIIA component: SFy_3511.
  Arbutin 6-phosphate => beta-D-Glucose 6-phosphate. Arbutin 6-phosphate + H2O <=> Hydroquinone + beta-D-Glucose 6-phosphate (R05133, EC 3.2.1.86). Catalysed by 6-phospho-beta-glucosidase: SFy_2143; 6-phospho-beta-glucosidase: SFy_4110, SFy_5328.

## Compounds on the reference map, across all species
Pyruvate; Acetyl-CoA; D-Glucose; Acetate; Oxaloacetate; Thiamin diphosphate; Phosphoenolpyruvate; Acetaldehyde; D-Fructose 6-phosphate; D-Glucose 1-phosphate; Glycerone phosphate; D-Glyceraldehyde 3-phosphate; (S)-Lactate; 3-Phospho-D-glycerate; beta-D-Glucose; 3-Phospho-D-glyceroyl phosphate; alpha-D-Glucose; D-Fructose 1,6-bisphosphate; Ethanol; 2-Phospho-D-glycerate; alpha-D-Glucose 6-phosphate; 2,3-Bisphospho-D-glycerate; beta-D-Glucose 6-phosphate; Salicin; 2-(alpha-Hydroxyethyl)thiamine diphosphate; Arbutin; Arbutin 6-phosphate; Salicin 6-phosphate; Enzyme N6-(lipoyl)lysine; Enzyme N6-(dihydrolipoyl)lysine; [Dihydrolipoyllysine-residue acetyltransferase] S-acetyldihydrolipoyllysine

The pathway described above: Glycolysis / Gluconeogenesis - Shigella flexneri 2003036
KEGG pathway sfn00010
Class: Metabolism > Carbohydrate metabolism

Glycolysis is the process of converting glucose into pyruvate and generating small amounts of ATP (energy) and NADH (reducing power). It is a central pathway that produces important precursor metabolites: six-carbon compounds of glucose-6P and fructose-6P and three-carbon compounds of glycerone-P, glyceraldehyde-3P, glycerate-3P, phosphoenolpyruvate, and pyruvate. Acetyl-CoA, another important precursor metabolite, is produced by oxidative decarboxylation of pyruvate. When the enzyme genes of this pathway are examined in completely sequenced genomes, the reaction steps of three-carbon compounds from glycerone-P to pyruvate form a conserved core module, which is found in almost all organisms and which sometimes contains operon structures in bacterial genomes. Gluconeogenesis is a synthesis pathway of glucose from noncarbohydrate precursors. It is essentially a reversal of glycolysis with minor variations of alternative paths.

## Modules complete in this genome
  Glycolysis, core module involving three-carbon compounds (M00002)
  Gluconeogenesis, oxaloacetate => fructose-6P (M00003)
  Glycolysis (Embden-Meyerhof pathway), glucose => pyruvate (M00001)
  Pyruvate oxidation, pyruvate => acetyl-CoA (M00307)

## Related pathways
  Citrate cycle (TCA cycle); Pentose phosphate pathway; Starch and sucrose metabolism; Pyruvate metabolism; Propanoate metabolism; Carbon fixation by Calvin cycle
